NCI_H23_Zielinski_2017_core (PhysiCelldFBA/dfba_sbml_models): Reactions with no subsystem
Organism: Homo sapiens
21 reactions and 15 genes.

1. acetyl-CoA C-acetyltransferase (ACACT1)
   2 Acetyl-CoA ⇌ Acetoacetyl-CoA + CoA  (cytosol)
   Genes: ACAT2

2. Hydroxymethylglutaryl CoA synthase (ir) (HMGCOASi)
   Acetoacetyl-CoA + Acetyl-CoA + H2O → CoA + H+ + Hydroxymethylglutaryl-CoA  (cytosol)
   Genes: HMGCS1 or HMGCS1

3. acetyl-CoA C-acetyltransferase, mitochondrial (ACACT1rm)
   2 Acetyl-CoA ⇌ Acetoacetyl-CoA + CoA  (mitochondrion)
   Genes: (HADHA and HADHB) or ACAT1

4. adenylosuccinate lyase (ADSL1)
   N6-(1,2-Dicarboxyethyl)-AMP → AMP + Fumarate  (cytosol)
   Genes: ADSL or ADSL

5. adenylosuccinate lyase (ADSL2)
   (S)-2-[5-Amino-1-(5-phospho-D-ribosyl)imidazole-4-carboxamido]succinate → 5-Amino-1-(5-Phospho-D-ribosyl)imidazole-4-carboxamide + Fumarate  (cytosol)
   Genes: ADSL or ADSL

6. aspartate carbamoyltransferase (reversible) (ASPCTr)
   L-Aspartate + Carbamoyl phosphate ⇌ N-Carbamoyl-L-aspartate + H+ + Phosphate  (cytosol)
   Genes: CAD

7. C-14 sterol reductase (r0780)
   4,4-dimethylcholesta-8,14,24-trienol + H+ + NADPH ⇌ 4,4-dimethylzymosterol + NADP+  (endoplasmic reticulum)
   Genes: TM7SF2

8. carnitine O-acetyltransferase (CSNAT)
   Acetyl-CoA + L-Carnitine ⇌ O-Acetylcarnitine + CoA  (cytosol)

9. cytidylate kinase (CMP,CTP) (CYTK6)
   CMP + CTP ⇌ 2 CDP  (cytosol)
   Genes: CMPK1

10. glutamate dehydrogenase (NAD) (mitochondrial) (GLUDxm)
   L-Glutamate + H2O + NAD+ → 2-Oxoglutarate + H+ + NADH + Ammonium  (mitochondrion)
   Genes: GLUD2 or GLUD1

11. Isocitrate dehydrogenase (NADP+) (ICDHyrm)
   Isocitrate + NADP+ ⇌ 2-Oxoglutarate + CO2 + NADPH  (mitochondrion)
   Genes: IDH2

12. carboxylic acid dissociation (H2CO3D2)
   H+ + Bicarbonate ⇌ carbonic acid  (cytosol)

13. RE0344C
   H2O + Stearoyl-CoA (n-C18:0CoA) ⇌ CoA + H+ + octadecanoate (n-C18:0)  (cytosol)
   Genes: ACOT6 or ACOT1 or BAAT

14. biomass_reaction
   0.587929 L-Alanine [cytosol] + 0.38028 L-Arginine [cytosol] + 0.323313 L-Asparagine [cytosol] + 0.261396 L-Aspartate [cytosol] + 35 ATP [cytosol] + 0.000623017 cardiolipin (homo sapiens) [cytosol] + 0.0333691 CTP [cytosol] + 0.00103012 diacylglycerol (homo sapiens) [cytosol] + 0.0164563 dATP [cytosol] + 0.0110439 dCTP [cytosol] + 0.0110196 dGTP [cytosol] + 0.0164436 dTTP [cytosol] + 0.319051 L-Glutamine [cytosol] + 0.387401 L-Glutamate [cytosol] + 0.504294 Glycine [cytosol] + 0.034411 glycogen, structure 2 (glycogenin-1,6-{7[1,4-Glc], 4[1,4-Glc]}) [cytosol] + 0.0558562 GTP [cytosol] + 35 H2O [cytosol] + 0.00827681 Hexadecanoate (n-C16:0) [cytosol] + 0.00330885 Hexadecenoate (n-C16:1) [cytosol] + 0.319813 L-Isoleucine [cytosol] + 0.548692 L-Leucine [cytosol] + 0.00246544 lysophosphatidylcholine (homo sapiens) [cytosol] + 0.552717 L-Lysine [cytosol] + 0.00145301 monoacylglycerol 2 (homo sapiens) [cytosol] + 0.00495104 octadecanoate (n-C18:0) [cytosol] + 0.0280299 octadecenoate (n-C18:1) [cytosol] + 0.0106235 phosphatidic acid (homo sapiens) [cytosol] + 0.00500597 phosphatidylinositol (homo sapiens) [cytosol] + 0.0228331 Phosphatidylcholine (homo sapiens) [cytosol] + 0.0181752 phosphatidylethanolamine (homo sapiens) [cytosol] + 0.170743 L-Phenylalanine [cytosol] + 0.00679497 phosphatidylserine (homo sapiens) [cytosol] + 0.385852 L-Serine [cytosol] + 0.0101951 sphingomyelin (homo sapiens) [cytosol] + 0.378004 L-Threonine [cytosol] + 0.0398475 L-Tryptophan [cytosol] + 0.150141 L-Tyrosine [cytosol] + 0.0631977 UTP [cytosol] + 0.385554 L-Valine [cytosol] + 0.23785 L-Proline [mitochondrion] + 0.0291273 Cholesterol [endoplasmic reticulum] + 0.0248674 cholesterol ester [endoplasmic reticulum] → 35 ADP [cytosol] + 35 H+ [cytosol] + 35 Phosphate [cytosol]

15. RE3245C
   H2O + Octadecenoyl-CoA (n-C18:1CoA) → CoA + H+ + octadecenoate (n-C18:1)  (cytosol)

16. RE3347C
   FAD + H+ + NADH → FADH2 + NAD+  (cytosol)

17. THR3D
   NAD+ + L-Threonine → H+ + NADH + L-2-Amino-3-oxobutanoate  (cytosol)

18. FTHFDHm
   10-Formyltetrahydrofolate + H2O + NADP+ → CO2 + H+ + NADPH + 5,6,7,8-Tetrahydrofolate  (mitochondrion)

19. DM_nadph[c]
   NADPH → H+ + NADP+  (cytosol)

20. DM_nadph[m]
   NADPH → H+ + NADP+  (mitochondrion)

21. DM_nadh_trans[m]
   NADH + NADP+ → NAD+ + NADPH  (mitochondrion)

Genes: ACAT2, HADHA, HADHB, ACAT1, ADSL, CAD, TM7SF2, CMPK1, GLUD2, GLUD1, HMGCS1, IDH2, ACOT6, ACOT1, BAAT